Model Exported from COBRA Toolbox (emilpaulitz/PCM): MetaCyc:3,8-divinyl-chlorophyllide a biosynthesis I (aerobic, light-dependent)
Organism: Arabidopsis thaliana
4 reactions and 5 genes.

1. uroporphyrinogen III decarboxylase d0, EC 4.1.1.37
   4 H+, proton + Uroporphyrinogen_III => 4 CO2, carbon dioxide + Coproporphyrinogen_III  (chloroplast)
   Genes: LOC116249010 or LOC116267087

2. coproporphyrinogen III oxidase d0, EC 1.3.3.3
   O2, oxygen + 2 H+, proton + Coproporphyrinogen_III => 2 H2O, water + 2 CO2, carbon dioxide + Protoporphyrinogen_IX  (chloroplast)
   Genes: LOC116264821

3. protoporphyrinogen-IX:oxygen oxidoreductase, EC 1.3.3.4
   3 O2, oxygen + Protoporphyrinogen_IX => 3 Hydrogen peroxide + Protoporphyrin  (chloroplast)

4. magnesium-protoporphyrin IX monomethyl ester (oxidative) cyclase, EC 1.14.13.81
   NADPH + O2, oxygen + H+, proton + 13(1)-Hydroxy-magnesium-protoporphyrin IX 13-monomethyl ester => 2 H2O, water + NADP+ + 13(1)-Oxo-magnesium-protoporphyrin IX 13-monomethyl ester  (chloroplast)
   Genes: LOC116259868 or LOC116264152